One subsystem of Lactobacillus parabuchneri strain FAM21823 (Tjmoutinho/Lactobacillus), a genome-scale metabolic model of Lentilactobacillus parabuchneri: 3 reactions and 5 genes.
The model file names no subsystems; reactions are grouped by the subsystem or pathway that their identifiers have in BiGG, VMH, KEGG or MetaCyc, so a group may be only a fragment of its pathway.

1. 4-hydroxy-5-phenyltetrahydro-1,3-oxazin-2-one:NAD+ oxidoreductase, EC 1.1.1.1
   NAD + 4-Hydroxy-5-phenyltetrahydro-1,3-oxazin-2-one ⇌ NADH + H+ + 5-Phenyl-1,3-oxazinane-2,4-dione  (cytosol)
   Genes: 152331_._17_._peg_._1261 or 152331_._17_._peg_._145 or 152331_._17_._peg_._1631 or 152331_._17_._peg_._2033 or 152331_._17_._peg_._2229

2. alcophosphamide:NAD+ oxidoreductase, EC 1.1.1.1
   NADH + H+ + Aldophosphamide ⇌ NAD + Alcophosphamide  (cytosol)
   Genes: 152331_._17_._peg_._1261 or 152331_._17_._peg_._145 or 152331_._17_._peg_._1631 or 152331_._17_._peg_._2033 or 152331_._17_._peg_._2229

3. 2-phenyl-1,3-propanediol monocarbamate:NAD+ oxidoreductase, EC 1.1.1.1
   NAD + 2-Phenyl-1,3-propanediol monocarbamate ⇌ NADH + H+ + 3-Carbamoyl-2-phenylpropionaldehyde  (cytosol)
   Genes: 152331_._17_._peg_._1261 or 152331_._17_._peg_._145 or 152331_._17_._peg_._1631 or 152331_._17_._peg_._2033 or 152331_._17_._peg_._2229

Genes: 152331_._17_._peg_._1261, 152331_._17_._peg_._145, 152331_._17_._peg_._1631, 152331_._17_._peg_._2033, 152331_._17_._peg_._2229

Subsystem: Drug metabolism - cytochrome P450